Histidine metabolism in Pseudomonas fluorescens R124
Subsystem of AGORA2 Pseudomonas fluorescens R124, a genome-scale metabolic model of Pseudomonas fluorescens R124, version 2.01. It holds 19 reactions and 27 genes.
Reactions are grouped by the subsystem they have in other AGORA2 strains.

1. ATP phosphoribosyltransferase (ATPPRT), EC 2.4.2.17
   ATP + 5-Phospho-alpha-D-ribose 1-diphosphate => Diphosphate + 1-(5-Phosphoribosyl)-ATP  (cytoplasm)
   Genes: 743713.3.518_2.peg or 743713.3.862_1.peg

2. phosphoribosyl-ATP pyrophosphatase (PRATPP), EC 3.6.1.31
   H2O + 1-(5-Phosphoribosyl)-ATP => H+ + Diphosphate + 1-(5-Phosphoribosyl)-AMP  (cytoplasm)
   Genes: 743713.3.368_4.peg

3. phosphoribosyl-AMP cyclohydrolase (PRAMPC), EC 3.5.4.19
   H2O + 1-(5-Phosphoribosyl)-AMP => 1-(5-Phosphoribosyl)-5-[(5-phosphoribosylamino)methylideneamino]imidazole-4-carboxamide  (cytoplasm)
   Genes: 743713.3.369_5.peg

4. 1-(5-phosphoribosyl)-5-[(5-phosphoribosylamino)methylideneamino)imidazole-4-carboxamide isomerase (PRMICI), EC 5.3.1.16
   1-(5-Phosphoribosyl)-5-[(5-phosphoribosylamino)methylideneamino]imidazole-4-carboxamide <=> 5-[(5-phospho-1-deoxyribulos-1-ylamino)methylideneamino]-1-(5-phosphoribosyl)imidazole-4-carboxamide  (cytoplasm)
   Genes: 743713.3.310_6.peg

5. Imidazole-glycerol-3-phosphate synthase (IG3PS), EC 2.4.2.-
   L-glutamine + 5-[(5-phospho-1-deoxyribulos-1-ylamino)methylideneamino]-1-(5-phosphoribosyl)imidazole-4-carboxamide => 5-Amino-1-(5-Phospho-D-ribosyl)imidazole-4-carboxamide + D-erythro-1-(Imidazol-4-yl)glycerol 3-phosphate + L-glutamate + H+  (cytoplasm)
   Genes: 743713.3.308_7.peg

6. imidazoleglycerol-phosphate dehydratase (IGPDH), EC 4.2.1.19
   D-erythro-1-(Imidazol-4-yl)glycerol 3-phosphate => H2O + 3-(Imidazol-4-yl)-2-oxopropyl phosphate  (cytoplasm)
   Genes: 743713.3.307_8.peg

7. Histidinol-phosphate aminotransferase (EC 2.6.1.9) (HSTPTr)
   2-Oxoglutarate + L-Histidinol phosphate <=> L-glutamate + 3-(Imidazol-4-yl)-2-oxopropyl phosphate  (cytoplasm)
   Genes: 743713.3.4722_9.peg or 743713.3.865_9.peg

8. Nforglu[c] amidohydrolase (NFORGLUAH), EC 3.5.1.68
   H2O + N-Formyl-L-glutamate <=> Formate + L-glutamate  (cytoplasm)
   Genes: I1A_RS01785

9. histidinol-phosphatase (HISTP), EC 3.1.3.15
   H2O + L-Histidinol phosphate => L-Histidinol + phosphate  (cytoplasm)
   Genes: 743713.3.9.peg

10. histidinol dehydrogenase (HISTD), EC 1.1.1.23
   H2O + L-Histidinol + 2 NAD+ => 3 H+ + L-histidine + 2 NADH  (cytoplasm)
   Genes: 743713.3.864_15.peg

11. Histidase (HISD), EC 4.3.1.3
   L-histidine => Ammonium + Urocanate  (cytoplasm)
   Genes: I1A_RS23870 or I1A_RS01770 or I1A_RS01775

12. Urocanase (URCN), EC 4.2.1.49
   H2O + Urocanate => 4-Imidazolone-5-propanoate  (cytoplasm)
   Genes: I1A_RS01745

13. Imidazolonepropionase (IZPN), EC 3.5.2.7
   4-Imidazolone-5-propanoate + H2O => N-Formimidoyl-L-glutamate + H+  (cytoplasm)
   Genes: I1A_RS01780

14. formimidoylglutamase (FGLU), EC 3.5.3.8
   N-Formimidoyl-L-glutamate + H2O + H+ => Formamide + L-glutamate  (cytoplasm)

15. N-Formimino-L-glutamate iminohydrolase (NFLGLNH), EC 3.5.3.8
   N-Formimidoyl-L-glutamate + H2O + H+ <=> N-Formyl-L-glutamate + Ammonium  (cytoplasm)
   Genes: I1A_RS01730

16. L-histidinol:NAD+ oxidoreductase (HISTDOX)
   L-Histidinol + NAD+ <=> H+ + L-Histidinal + NADH  (cytoplasm)
   Genes: I1A_RS04335

17. L-histidinal:NAD+ oxidoreductase (HISTLOX)
   H2O + L-Histidinal + NAD+ => 2 H+ + L-histidine + NADH  (cytoplasm)
   Genes: I1A_RS04335

18. Imidazole Acetaldeyde Dehydrogenase (IMACTD), EC 1.2.1.3
   H2O + imidazole-4-acetaldehyde + NAD+ => 2 H+ + imidazol-4-ylacetate + NADH  (cytoplasm)
   Genes: I1A_RS24145 or I1A_RS21425 or I1A_RS26865 or I1A_RS15875 or I1A_RS25925

19. iad[c] amidohydrolase (INHINDH), EC 3.5.1.4
   H2O + Indole-3-acetamide => indole-3-acetate + Ammonium  (cytoplasm)
   Genes: I1A_RS22070 or I1A_RS25025 or I1A_RS21870